A KEGG organism pathway
Organism: Staphylococcus aureus M1 (MRSA) (Prokaryotes > Bacteria > Bacilli > Staphylococcus)
Genes are placed on KEGG's reference pathway by orthology. The organism may not use every step.

Genes:
- BN843_16370: Single-stranded-DNA-specific exonuclease RecJ [K07462; EC 3.1.-.-]
- BN843_21340: Single-stranded DNA-binding protein [K03111]
- BN843_3720: Single-stranded DNA-binding protein [K03111]
- BN843_20: DNA recombination and repair protein RecF [K03629]
- BN843_15700: DNA recombination and repair protein RecO [K03584]
- BN843_4630: Recombination protein RecR [K06187]
- BN843_11930: RecA protein [K03553]
- BN843_16900: DNA polymerase I [K02335; EC 2.7.7.7]
- BN843_16430: Holliday junction DNA helicase RuvA [K03550]
- BN843_16420: Holliday junction DNA helicase RuvB [K03551; EC 5.6.2.4]
- BN843_11350: ATP-dependent DNA helicase RecG [K03655; EC 5.6.2.4]
- BN843_750: ORFID:MW0043 [K03655; EC 5.6.2.4]
- BN843_16210: RecD-like DNA helicase YrrC [K03581; EC 3.1.11.5]
- BN843_17060: DNA polymerase III alpha subunit [K02337; EC 2.7.7.7]
- BN843_11720: DNA polymerase III polC-type [K03763; EC 2.7.7.7]
- BN843_1: DNA polymerase III beta subunit [K02338; EC 2.7.7.7]
- BN843_4610: DNA polymerase III subunits gamma and tau [K02343; EC 2.7.7.7]
- BN843_15900: DNA polymerase III delta subunit [K02340; EC 2.7.7.7]
- BN843_4670: DNA polymerase III delta prime subunit [K02341; EC 2.7.7.7]
- BN843_14890: DNA polymerase III, alpha chain PolC-type [K02342; EC 2.7.7.7]
- BN843_19310: DNA polymerase III polC-type [K02342; EC 2.7.7.7]
- BN843_11200: Helicase PriA essential for oriC/DnaA-independent DNA replication [K04066; EC 5.6.2.4]

Name of this pathway: Homologous recombination - Staphylococcus aureus M1 (MRSA)
KEGG pathway saum03440
Class: Genetic Information Processing > Replication and repair
